Glutathione metabolism in Streptococcus pneumoniae GA44378
Subsystem of AGORA2 Streptococcus pneumoniae GA44378, a genome-scale metabolic model of Streptococcus pneumoniae GA44378, version 2.01. It holds 5 reactions and 3 genes.

reaction | equation | compartment | EC | gene rule | PMID
AMPTASECG: Alanyl Aminopeptidase (Cys-Gly) | L-cysteinylglycine + H2O -> L-cysteine + Glycine | cytosol | 3.4.11.1, 3.4.11.2, 3.4.11.23, 3.4.13.-, 3.4.13.18 | SPAR82_RS08195 or SPAR82_RS04210 | -
GLUCYS: Gamma-Glutamylcysteine Synthetase | ATP + L-cysteine + L-glutamate -> ADP + gamma-L-Glutamyl-L-cysteine + H+ + phosphate | cytosol | 6.3.2.2 | - | -
GTHS: Glutathione Synthetase | ATP + gamma-L-Glutamyl-L-cysteine + Glycine -> ADP + Reduced glutathione + H+ + phosphate | cytosol | 6.3.2.3 | - | -
GTHRD: glutathione disulfide reductase | 2 Reduced glutathione + NADP+ <-> Oxidized glutathione + H+ + NADPH | cytosol | 1.8.1.7 | SPAR82_RS06745 | -
GGTA: Gamma-glutamyltransferase | L-cysteinylglycine + L-glutamate -> Reduced glutathione + H2O | cytosol | 2.3.2.2 | - | -